Cardiolipin Biosynthesis CL(a-13:0/i-13:0/19:0/25:0) (PW386472)

Organism: Homo sapiens
Category: Metabolic

Reactions among these elements:
1. Dihydroxyacetone phosphate + NADH => Glycerol 3-phosphate + NAD; catalysed by Glycerol-3-phosphate dehydrogenase [NAD(+)], cytoplasmic (GPD1)
2. Anteisotridecanoyl-CoA + Glycerol 3-phosphate => Coenzyme A + LysoPA(a-13:0/0:0); catalysed by Glycerol-3-phosphate acyltransferase (GPAM)
3. LysoPA(a-13:0/0:0) + Isotridecanoyl-CoA => PA(a-13:0/i-13:0) + Coenzyme A; catalysed by 1-Acyl-sn-glycerol-3-phosphate acyltransferase epsilon (AGPAT5)
4. Cytidine triphosphate + PA(a-13:0/i-13:0) => Pyrophosphate + CDP-DG(a-13:0/i-13:0); catalysed by Phosphatidate cytidylyltransferase 2 (CDS2)
5. CDP-DG(a-13:0/i-13:0) + Glycerol 3-phosphate => PGP(a-13:0/i-13:0) + Cytidine monophosphate; catalysed by CDP-diacylglycerol--glycerol-3-phosphate 3-phosphatidyltransferase, mitochondrial (PGS1)

Proteins:
Glycerol-3-phosphate dehydrogenase [NAD(+)], cytoplasmic (GPD1, P21695); 1-Acyl-sn-glycerol-3-phosphate acyltransferase epsilon (AGPAT5, Q9NUQ2); Phosphatidate cytidylyltransferase 2 (CDS2, O95674); CDP-diacylglycerol--glycerol-3-phosphate 3-phosphatidyltransferase, mitochondrial (PGS1, Q32NB8); Phosphatidylglycerophosphatase and protein-tyrosine phosphatase 1 (PTPMT1, Q8WUK0); Cardiolipin synthase (CRLS1, Q9UJA2); Glycerol-3-phosphate acyltransferase

Genes in the diagram:
GPAM

Metabolites:
Anteisotridecanoyl-CoA; CDP-DG(a-13:0/i-13:0); Coenzyme A; Cytidine monophosphate; Cytidine triphosphate; Dihydroxyacetone phosphate; Glycerol 3-phosphate; Hydrogen Ion; Isotridecanoyl-CoA; LysoPA(a-13:0/0:0); NAD; NADH; PA(a-13:0/i-13:0); PG(16:0/16:0); PGP(a-13:0/i-13:0); Phosphate; Pyrophosphate; Water

Description:
Cardiolipin (CL) is an important component of the inner mitochondrial membrane where it constitutes about 20% of the total lipid composition. It is essential for the optimal function of numerous enzymes that are involved in mitochondrial energy metabolism (Wikipedia). Cardiolipin biosynthesis occurs mainly in the mitochondria, but there also exists an alternative synthesis route for CDP-diacylglycerol that takes place in the endoplasmic reticulum. This second route may supplement this pathway. All membrane-localized enzymes are coloured dark green in the image. First, dihydroxyacetone phosphate (or glycerone phosphate) from glycolysis is used by the cytosolic enzyme glycerol-3-phosphate dehydrogenase [NAD(+)] to synthesize sn-glycerol 3-phosphate. Second, the mitochondrial outer membrane enzyme glycerol-3-phosphate acyltransferase esterifies an acyl-group to the sn-1 position of sn-glycerol 3-phosphate to form 1-acyl-sn-glycerol 3-phosphate (lysophosphatidic acid or LPA). Third, the enzyme 1-acyl-sn-glycerol-3-phosphate acyltransferase converts LPA into phosphatidic acid (PA or 1,2-diacyl-sn-glycerol 3-phosphate) by esterifying an acyl-group to the sn-2 position of the glycerol backbone. PA is then transferred to the inner mitochondrial membrane to continue cardiolipin synthesis. Fourth, magnesium-dependent phosphatidate cytidylyltransferase catalyzes the conversion of PA into CDP-diacylglycerol. Fifth, CDP-diacylglycerol--glycerol-3-phosphate 3-phosphatidyltransferase synthesizes phosphatidylglycerophosphate (PGP). Sixth, phosphatidylglycerophosphatase and protein-tyrosine phosphatase dephosphorylates PGP to form phosphatidylglycerol (PG). Last, cardiolipin synthase catalyzes the synthesis of cardiolipin by transferring a phosphatidyl group from a second CDP-diacylglycerol to PG. It requires a divalent metal cation cofactor.

References:
PMID 16678169, PMID 21173190, PMID 22409430, PMID 18238778, PMID 16460752